MetaCyc:L-aspartate biosynthesis in an organism or community that the file does not name
Subsystem of Model Exported from COBRA Toolbox (emilpaulitz/PCM), a genome-scale metabolic model of an organism or community that the file does not name. It holds 4 reactions and 2 genes.

1. L-Aspartate:2-oxoglutarate aminotransferase, EC 2.6.1.1
   alpha-Ketoglutarate, 2-Oxoglutarate + Aspartate → Glutamate + Oxaloacetate  (chloroplast)
   Genes: ATZin9_2G23190

2. L-Aspartate:2-oxoglutarate aminotransferase (reversible), EC 2.6.1.1
   Glutamate + Oxaloacetate → alpha-Ketoglutarate, 2-Oxoglutarate + Aspartate  (chloroplast)
   Genes: ATZin9_2G23190

3. L-Aspartate:2-oxoglutarate aminotransferase, EC 2.6.1.1
   alpha-Ketoglutarate, 2-Oxoglutarate + Aspartate → Glutamate + Oxaloacetate  (chloroplast)
   Genes: ATZin9_4G39400

4. L-Aspartate:2-oxoglutarate aminotransferase (reversible), EC 2.6.1.1
   Glutamate + Oxaloacetate → alpha-Ketoglutarate, 2-Oxoglutarate + Aspartate  (chloroplast)
   Genes: ATZin9_4G39400

Genes: ATZin9_2G23190, ATZin9_4G39400